One subsystem of 946_or_mb1_mdr_rdr_dp_mb2_lib_bz_fix (JorgeAEP/JorgeEspejel_MasterThesis), a genome-scale metabolic model of an organism or community that the file does not name: 15 reactions and 6 genes.
The model file names no subsystems; reactions are grouped by the subsystem or pathway that their identifiers have in BiGG, VMH, KEGG or MetaCyc, so a group may be only a fragment of its pathway.

- (S)-2-Acetolactate + Thiamine diphosphate <=> Pyruvate + Hydroxy ethyl Thiamin diphosphate in the cytosol. Acetolactate synthase (EC 2.2.1.6), encoded by DJGOON_00357.
- O-Acetyl-L-serine + Reduced thioredoxin + Thiosulfate => Acetate + L-Cysteine + Sulfite + Oxidized thioredoxin + H+ in the cytosol. O3-Acetyl-L-serine acetate-lyase (adding hydrogen sulfide), encoded by DJGOON_02570.
- Gly asn L + H2O <=> L-Asparagine + Glycine in the cytosol. Aminopeptidase, encoded by DJGOON_01751.
- Gly asp L + H2O <=> L-Aspartate + Glycine in the cytosol. Aminopeptidase, encoded by DJGOON_01751.
- Ala L asp L + H2O <=> L-Alanine + L-Aspartate in the cytosol. Aminopeptidase, encoded by DJGOON_01751.
- H+ + H2O + Met L ala L C8H16N2O3S <=> L-Alanine + L-Methionine in the cytosol. Aminopeptidase, encoded by DJGOON_01751.
- Ala L glu L + H2O <=> L-Alanine + L-Glutamate in the cytosol. Aminopeptidase, encoded by DJGOON_01751.
- Gly glu L + H2O <=> L-Glutamate + Glycine in the cytosol. Aminopeptidase, encoded by DJGOON_01751.
- N2-Acetyl-L-ornithine + L-Glutamate <=> N-Acetyl-L-glutamate + Ornithine in the cytosol. Ornithine transacetylase (EC 2.3.1.35), encoded by DJGOON_06035.
- Carbamoyl phosphate + Ornithine <=> L-Citrulline + H+ + Phosphate in the cytosol. Ornithine carbamoyltransferase, encoded by DJGOON_00337.
- H2O + Gly pro L C7H12N2O3 => Glycine + H+ + L-Proline in the cytosol. Aminopeptidase, encoded by DJGOON_01751.
- H2O + Proline-histidine-glutamine tripeptide => L-Glutamate + L-Histidine + L-Proline in the cytosol. Aminopeptidase, encoded by DJGOON_01751.
- H2O + Serine-glutamine-glycine tripeptide => L-Glutamate + Glycine + L-Serine in the cytosol. Aminopeptidase, encoded by DJGOON_01751.
- H2O + Adenosine 3',5'-bisphosphate => AMP + Phosphate in the cytosol. 3',5'-bisphosphate nucleotidase, no gene assigned.
- L-Glutamate 5-semialdehyde + H2O + Nicotinamide adenine dinucleotide => L-Glutamate + 2 H+ + Nicotinamide adenine dinucleotide - reduced in the cytosol. PUTA3 (EC 1.2.1.88, 1.5.1.12), encoded by DJGOON_01296.

Genes: DJGOON_00357, DJGOON_02570, DJGOON_01751, DJGOON_00337, DJGOON_06035, DJGOON_01296

Subsystem: Amino Acid Metabolism